filtered-Reactions.tbl (DriesClose/Validation-PaRMMoSaHN): allantoin degradation to ureidoglycolate II (ammonia producing)
Organism: an organism or community that the file does not name
3 reactions and 1 gene.

1. Allantoin amidohydrolase, EC 3.5.2.5
   H2O + Allantoin → Allantoate  (cytosol)
   Genes: MAHDIM_06145

2. Allantoin amidohydrolase, EC 3.5.2.5
   H2O + (R)-Allantoin → Allantoate  (cytosol)
   Genes: MAHDIM_06145

3. (S)(+)-Allantoin amidohydrolase, EC 3.5.2.5
   H2O + (S)-(+)-allantoin → Allantoate  (cytosol)
   Genes: MAHDIM_06145